One subsystem of AGORA2 Escherichia coli KTE69, a genome-scale metabolic model of Escherichia coli KTE69, version 2.01: 9 reactions and 19 genes.

- Acetyl-CoA + L-glutamate -> N-acetyl-L-glutamate(2-) + CoA + H+ in the cytosol. N-acetylglutamate synthase (EC 2.3.1.1), encoded by 1182676.3.3443_1.peg. MetaNetX MNXR30582.
- N(2)-acetyl-L-ornithine + H2O <-> Acetate + Ornithine in the cytosol. Acetylornithine deacetylase, reversible (EC 3.5.1.14, 3.5.1.16), encoded by 1182676.3.1763_10.peg or 1182676.3.2258_14.peg or 1182676.3.3267_14.peg or 1182676.3.4125_8.peg. MetaNetX MNXR30607.
- L-arginine + Glycine <-> guanidinoacetic acid + Ornithine in the cytosol. Glycine Amidinotransferase, Cytosolic (EC 2.1.4.1), encoded by A1UA_RS19020 or A1UA_RS02325 or A1UA_RS10270 or A1UA_RS23990. MetaNetX MNXR100312.
- Carbamoyl phosphate + Ornithine <-> L-citrulline + H+ + phosphate in the cytosol. ornithine carbamoyltransferase (EC 2.1.3.3), encoded by 1182676.3.5205_21.peg. MetaNetX MNXR51003.
- H+ + Ornithine -> CO2 + Putrescine in the cytosol. Ornithine Decarboxylase (EC 4.1.1.17), encoded by (WP_000839808.1 or WP_001571111.1 or A1UA_RS07840 or A1UA_RS18360) or (WP_001120724.1 or A1UA_RS08485). Rhea 22967; KEGG R00670; MetaNetX MNXR102209.
- S-Adenosylmethioninamine + Putrescine -> 5-Methylthioadenosine + H+ + Spermidine in the cytosol. Spermidine Synthase (EC 2.5.1.16), encoded by A1UA_RS23415. KEGG R01920; MetaNetX MNXR95860.
- 2-acetamido-5-oxopentanoate + NADP+ + phosphate <-> N-acetyl-L-gamma-glutamyl phosphate(3-) + H+ + NADPH in the cytosol. N-acetyl-g-glutamyl-phosphate reductase (EC 1.2.1.38), encoded by 1182676.3.4816_5.peg. MetaNetX MNXR571.
- L-Glutamate 5-semialdehyde -> 1-Pyrroline-5-carboxylate + H2O + H+ in the cytosol. L-Glutamate 5-Semialdehyde Dehydratase (Spontaneous), no gene assigned. Rhea 28237; KEGG R03314; MetaNetX MNXR99897.
- L-glutamine + Pyruvate -> 2-oxoglutaramate + L-alanine in the cytosol. L-Glutamine:Pyruvate Aminotransferase (EC 2.6.1.15), encoded by WP_000069209.1. KEGG R00576; MetaNetX MNXR105309.

Genes: 1182676.3.3443_1.peg, 1182676.3.1763_10.peg, 1182676.3.2258_14.peg, 1182676.3.3267_14.peg, 1182676.3.4125_8.peg, 1182676.3.4816_5.peg, A1UA_RS19020, A1UA_RS02325, A1UA_RS10270, A1UA_RS23990, 1182676.3.5205_21.peg, WP_000839808.1, WP_001571111.1, A1UA_RS07840, A1UA_RS18360, WP_001120724.1, A1UA_RS08485, A1UA_RS23415, WP_000069209.1

Subsystem: Urea cycle